# Cardiolipin Biosynthesis CL(18:1(9Z)/18:1(9Z)/22:5(7Z,10Z,13Z,16Z,19Z)/16:1(9Z)) (SMP0079276, PW080292)

Organism: Bos taurus
Category: Metabolic

## Reactions
1. NADH + Dihydroxyacetone phosphate + Hydrogen Ion => NAD + Glycerol 3-phosphate; catalysed by Glycerol-3-phosphate dehydrogenase [NAD(+)], cytoplasmic (GPD1)
2. Oleoyl-CoA + Glycerol 3-phosphate => Coenzyme A + LPA(18:1(9Z)/0:0); catalysed by Dihydroxyacetone phosphate acyltransferase (GNPAT)
3. LPA(18:1(9Z)/0:0) + Oleoyl-CoA => Coenzyme A + PA(18:1(9Z)/18:1(9Z)); catalysed by 1-acyl-sn-glycerol-3-phosphate acyltransferase delta (AGPAT4)
4. Transport: PA(18:1(9Z)/18:1(9Z)) [Mitochondrial Outer Membrane] => PA(18:1(9Z)/18:1(9Z)) [Mitochondrial Inner Membrane]
5. Cytidine triphosphate + PA(18:1(9Z)/18:1(9Z)) => CDP-DG(18:1(9Z)/18:1(9Z)) + Pyrophosphate; catalysed by Phosphatidate cytidylyltransferase 2 (CDS2); EC 2.7.7.41
6. CDP-DG(18:1(9Z)/18:1(9Z)) + Glycerol 3-phosphate => Cytidine monophosphate + PGP(18:1(9Z)/18:1(9Z)); catalysed by CDP-diacylglycerol--glycerol-3-phosphate 3-phosphatidyltransferase, mitochondrial (PGS1); EC 2.7.8.5
7. Water + PGP(18:1(9Z)/18:1(9Z)) => PG(18:1(9Z)/18:1(9Z)) + Phosphate; catalysed by Protein tyrosine phosphatase, mitochondrial 1 (PTPMT1)
8. PG(18:1(9Z)/18:1(9Z)) + CDP-DG(22:5(7Z,10Z,13Z,16Z,19Z)/16:1(9Z)) => Cytidine monophosphate + CL(18:1(9Z)/18:1(9Z)/22:5(7Z,10Z,13Z,16Z,19Z)/16:1(9Z)); catalysed by CRLS1 protein (CRLS1)

## Linked pathways
Glycolysis via Dihydroxyacetone phosphate

## Proteins
Glycerol-3-phosphate dehydrogenase [NAD(+)], cytoplasmic (GPD1, Q5EA88); Phosphatidate cytidylyltransferase 2 (CDS2, A0JNC1); Dihydroxyacetone phosphate acyltransferase (GNPAT, A4IF87); CDP-diacylglycerol--glycerol-3-phosphate 3-phosphatidyltransferase, mitochondrial (PGS1, Q2KJ28); CRLS1 protein (CRLS1, A5PJS7); Protein tyrosine phosphatase, mitochondrial 1 (PTPMT1, Q2NKZ7); 1-acyl-sn-glycerol-3-phosphate acyltransferase delta (AGPAT4, Q5E9R2)

## Metabolites
CDP-DG(18:1(9Z)/18:1(9Z)); CDP-DG(22:5(7Z,10Z,13Z,16Z,19Z)/16:1(9Z)); CL(18:1(9Z)/18:1(9Z)/22:5(7Z,10Z,13Z,16Z,19Z)/16:1(9Z)); Coenzyme A; Cytidine monophosphate; Cytidine triphosphate; Dihydroxyacetone phosphate; Glycerol 3-phosphate; Hydrogen Ion; LPA(18:1(9Z)/0:0); NAD; NADH; Oleoyl-CoA; PA(18:1(9Z)/18:1(9Z)); PG(18:1(9Z)/18:1(9Z)); PGP(18:1(9Z)/18:1(9Z)); Phosphate; Pyrophosphate; Water

## Summary
Cardiolipin (CL) is an important component of the inner mitochondrial membrane where it constitutes about 20% of the total lipid composition. It is essential for the optimal function of numerous enzymes that are involved in mitochondrial energy metabolism. (Wikipedia) Cardiolipin biosynthesis occurs mainly in the mitochondria, but there also exists an alternative synthesis route for CDP-diacylglycerol that takes place in the endoplasmic reticulum. This second route may supplement this pathway. All membrane-localized enzymes are coloured dark green in the image. First, dihydroxyacetone phosphate (or glycerone phosphate) from glycolysis is used by the cytosolic enzyme glycerol-3-phosphate dehydrogenase [NAD(+)] to synthesize sn-glycerol 3-phosphate. Second, the mitochondrial outer membrane enzyme glycerol-3-phosphate acyltransferase esterifies an acyl-group to the sn-1 position of sn-glycerol 3-phosphate to form 1-acyl-sn-glycerol 3-phosphate (lysophosphatidic acid or LPA). Third, the enzyme 1-acyl-sn-glycerol-3-phosphate acyltransferase converts LPA into phosphatidic acid (PA or 1,2-diacyl-sn-glycerol 3-phosphate) by esterifying an acyl-group to the sn-2 position of the glycerol backbone. PA is then transferred to the inner mitochondrial membrane to continue cardiolipin synthesis. Fourth, magnesium-dependent phosphatidate cytidylyltransferase catalyzes the conversion of PA into CDP-diacylglycerol. Fifth, CDP-diacylglycerol--glycerol-3-phosphate 3-phosphatidyltransferase synthesizes phosphatidylglycerophosphate (PGP). Sixth, phosphatidylglycerophosphatase and protein-tyrosine phosphatase dephosphorylates PGP to form phosphatidylglycerol (PG). Last, cardiolipin synthase catalyzes the synthesis of cardiolipin by transferring a phosphatidyl group from a second CDP-diacylglycerol to PG. It requires a divalent metal cation cofactor.